Path2Models BMID000000141684: Ether lipid metabolism
Organism: Agrobacterium vitis (strain S4 / ATCC BAA-846)
2 reactions and 2 genes.
The model assigns no subsystems; reactions are grouped by the KEGG pathway of their KEGG reaction, so a group may be only a fragment of its pathway. Arrows are two-way because the pipeline did not curate directions.

1. Plasmenylethanolamine ethanolamine phosphohydrolase, EC 3.1.4.3
   H(+) + phosphoethanolamine + 1-O-(alk-1-enyl)-2-O-acylglycerol ⇌ 1-(alk-1-enyl)-2-acyl-sn-glycero-3-phosphoethanolamine + H2O  (intracellular)
   Genes: Avi_2739 or Avi_3801
   KEGG R07381

2. R07384, EC 2.7.8.1
   H(+) + 1-(alk-1-enyl)-2-acyl-sn-glycero-3-phosphoethanolamine + CMP ⇌ 1-O-(alk-1-enyl)-2-O-acylglycerol + CDP-ethanolamine(1-)  (intracellular)
   Genes: Avi_2739 or Avi_3801
   KEGG R07384